A KEGG organism pathway
Organism: Brucella suis bv. 2 Bs364CITA (Prokaryotes > Bacteria > Alphaproteobacteria > Brucella) (part 1 of 8)
The steps and any description are KEGG's general ones. This genome's genes are matched to them by orthology.

[Reaction sequence 1]
(1) Acetyl-[acyl-carrier protein] + Malonyl-[acyl-carrier protein] <=> Acetoacetyl-[acp]. Acetyl-[acyl-carrier protein] + Malonyl-[acyl-carrier protein] <=> Acetoacetyl-[acp] + CO2 + Acyl-carrier protein (R04355, EC 2.3.1.179, 2.3.1.41). Catalysed by 3-oxoacyl-[acyl-carrier-protein] synthase I: fabB (BSSP2_I1975); 3-oxoacyl-[acyl-carrier-protein] synthase II: BSSP2_I0474, tcmK (BSSP2_I0861), BSSP2_I0862.
(2) Acetoacetyl-[acp] <=> (3R)-3-Hydroxybutanoyl-[acyl-carrier protein]. (3R)-3-Hydroxybutanoyl-[acyl-carrier protein] + NADP+ <=> Acetoacetyl-[acp] + NADPH + H+ (R04533, EC 1.1.1.100). Catalysed by 3-oxoacyl-[acyl-carrier protein] reductase: fabG (BSSP2_I0472), BSSP2_II0355, BSSP2_II0727, BSSP2_II0977, BSSP2_II1436.
(3) (3R)-3-Hydroxybutanoyl-[acyl-carrier protein] <=> But-2-enoyl-[acyl-carrier protein]. (3R)-3-Hydroxybutanoyl-[acyl-carrier protein] <=> But-2-enoyl-[acyl-carrier protein] + H2O (R04428, EC 4.2.1.59). Catalysed by 3-hydroxyacyl-[acyl-carrier protein] dehydratase / trans-2-decenoyl-[acyl-carrier protein] isomerase: fabA (BSSP2_I1976); 3-hydroxyacyl-[acyl-carrier-protein] dehydratase: fabZ (BSSP2_I1171).
(4) But-2-enoyl-[acyl-carrier protein] <=> Butyryl-[acp]. Butyryl-[acp] + NAD+ <=> But-2-enoyl-[acyl-carrier protein] + NADH + H+ (R04429, EC 1.3.1.9). Catalysed by enoyl-[acyl-carrier protein] reductase I: fabI-1 (BSSP2_I0434), fabI-2 (BSSP2_I1974). Alternatively: Butyryl-[acp] + NADP+ <=> But-2-enoyl-[acyl-carrier protein] + NADPH + H+ (R04430, EC 1.3.1.10). Catalysed by enoyl-[acyl-carrier protein] reductase I: fabI-1, fabI-2.
(5) Butyryl-[acp] + Malonyl-[acyl-carrier protein] <=> 3-Oxohexanoyl-[acp]. Butyryl-[acp] + Malonyl-[acyl-carrier protein] <=> 3-Oxohexanoyl-[acp] + CO2 + Acyl-carrier protein (R04952, EC 2.3.1.179, 2.3.1.41). Catalysed by 3-oxoacyl-[acyl-carrier-protein] synthase I: fabB; 3-oxoacyl-[acyl-carrier-protein] synthase II: BSSP2_I0474, tcmK, BSSP2_I0862.
(6) 3-Oxohexanoyl-[acp] <=> (3R)-3-Hydroxyhexanoyl-[acyl-carrier protein]. (3R)-3-Hydroxyhexanoyl-[acyl-carrier protein] + NADP+ <=> 3-Oxohexanoyl-[acp] + NADPH + H+ (R04953, EC 1.1.1.100). Catalysed by 3-oxoacyl-[acyl-carrier protein] reductase: fabG, BSSP2_II0355, BSSP2_II0727, BSSP2_II0977, BSSP2_II1436.
(7) (3R)-3-Hydroxyhexanoyl-[acyl-carrier protein] <=> trans-Hex-2-enoyl-[acp]. (3R)-3-Hydroxyhexanoyl-[acyl-carrier protein] <=> trans-Hex-2-enoyl-[acp] + H2O (R04954, EC 4.2.1.59). Catalysed by 3-hydroxyacyl-[acyl-carrier protein] dehydratase / trans-2-decenoyl-[acyl-carrier protein] isomerase: fabA; 3-hydroxyacyl-[acyl-carrier-protein] dehydratase: fabZ.
(8) trans-Hex-2-enoyl-[acp] <=> Hexanoyl-[acp]. Hexanoyl-[acp] + NAD+ <=> trans-Hex-2-enoyl-[acp] + NADH + H+ (R04955, EC 1.3.1.9). Catalysed by enoyl-[acyl-carrier protein] reductase I: fabI-1, fabI-2. Alternatively: Hexanoyl-[acp] + NADP+ <=> trans-Hex-2-enoyl-[acp] + NADPH + H+ (R04956, EC 1.3.1.10). Catalysed by enoyl-[acyl-carrier protein] reductase I: fabI-1, fabI-2.
(9) Hexanoyl-[acp] + Malonyl-[acyl-carrier protein] <=> 3-Oxooctanoyl-[acp]. Hexanoyl-[acp] + Malonyl-[acyl-carrier protein] <=> 3-Oxooctanoyl-[acp] + CO2 + Acyl-carrier protein (R04957, EC 2.3.1.179, 2.3.1.41). Catalysed by 3-oxoacyl-[acyl-carrier-protein] synthase I: fabB; 3-oxoacyl-[acyl-carrier-protein] synthase II: BSSP2_I0474, tcmK, BSSP2_I0862.
(10) 3-Oxooctanoyl-[acp] <=> (3R)-3-Hydroxyoctanoyl-[acyl-carrier protein]. (3R)-3-Hydroxyoctanoyl-[acyl-carrier protein] + NADP+ <=> 3-Oxooctanoyl-[acp] + NADPH + H+ (R04536, EC 1.1.1.100). Catalysed by 3-oxoacyl-[acyl-carrier protein] reductase: fabG, BSSP2_II0355, BSSP2_II0727, BSSP2_II0977, BSSP2_II1436.
(11) (3R)-3-Hydroxyoctanoyl-[acyl-carrier protein] <=> trans-Oct-2-enoyl-[acp]. (3R)-3-Hydroxyoctanoyl-[acyl-carrier protein] <=> trans-Oct-2-enoyl-[acp] + H2O (R04537, EC 4.2.1.59). Catalysed by 3-hydroxyacyl-[acyl-carrier protein] dehydratase / trans-2-decenoyl-[acyl-carrier protein] isomerase: fabA; 3-hydroxyacyl-[acyl-carrier-protein] dehydratase: fabZ.
(12) trans-Oct-2-enoyl-[acp] <=> Octanoyl-[acp]. Octanoyl-[acp] + NAD+ <=> trans-Oct-2-enoyl-[acp] + NADH + H+ (R04958, EC 1.3.1.9). Catalysed by enoyl-[acyl-carrier protein] reductase I: fabI-1, fabI-2. Alternatively: Octanoyl-[acp] + NADP+ <=> trans-Oct-2-enoyl-[acp] + NADPH + H+ (R04959, EC 1.3.1.10). Catalysed by enoyl-[acyl-carrier protein] reductase I: fabI-1, fabI-2.
(13) Octanoyl-[acp] + Malonyl-[acyl-carrier protein] <=> 3-Oxodecanoyl-[acp]. Octanoyl-[acp] + Malonyl-[acyl-carrier protein] <=> 3-Oxodecanoyl-[acp] + CO2 + Acyl-carrier protein (R04960, EC 2.3.1.179, 2.3.1.41). Catalysed by 3-oxoacyl-[acyl-carrier-protein] synthase I: fabB; 3-oxoacyl-[acyl-carrier-protein] synthase II: BSSP2_I0474, tcmK, BSSP2_I0862.
(14) 3-Oxodecanoyl-[acp] <=> (3R)-3-Hydroxydecanoyl-[acyl-carrier protein]. (3R)-3-Hydroxydecanoyl-[acyl-carrier protein] + NADP+ <=> 3-Oxodecanoyl-[acp] + NADPH (R04534, EC 1.1.1.100). Catalysed by 3-oxoacyl-[acyl-carrier protein] reductase: fabG, BSSP2_II0355, BSSP2_II0727, BSSP2_II0977, BSSP2_II1436.
(15) (3R)-3-Hydroxydecanoyl-[acyl-carrier protein] <=> trans-Dec-2-enoyl-[acp]. (3R)-3-Hydroxydecanoyl-[acyl-carrier protein] <=> trans-Dec-2-enoyl-[acp] + H2O (R04535, EC 4.2.1.59). Catalysed by 3-hydroxyacyl-[acyl-carrier protein] dehydratase / trans-2-decenoyl-[acyl-carrier protein] isomerase: fabA; 3-hydroxyacyl-[acyl-carrier-protein] dehydratase: fabZ.
(16) trans-Dec-2-enoyl-[acp] <=> Decanoyl-[acp]. Decanoyl-[acp] + NAD+ <=> trans-Dec-2-enoyl-[acp] + NADH + H+ (R04961, EC 1.3.1.9). Catalysed by enoyl-[acyl-carrier protein] reductase I: fabI-1, fabI-2. Alternatively: Decanoyl-[acp] + NADP+ <=> trans-Dec-2-enoyl-[acp] + NADPH + H+ (R04962, EC 1.3.1.10). Catalysed by enoyl-[acyl-carrier protein] reductase I: fabI-1, fabI-2.
(17) Decanoyl-[acp] + Malonyl-[acyl-carrier protein] <=> 3-Oxododecanoyl-[acp]. Decanoyl-[acp] + Malonyl-[acyl-carrier protein] <=> 3-Oxododecanoyl-[acp] + CO2 + Acyl-carrier protein (R04963, EC 2.3.1.179, 2.3.1.41). Catalysed by 3-oxoacyl-[acyl-carrier-protein] synthase I: fabB; 3-oxoacyl-[acyl-carrier-protein] synthase II: BSSP2_I0474, tcmK, BSSP2_I0862.
(18) 3-Oxododecanoyl-[acp] <=> (3R)-3-Hydroxydodecanoyl-[acyl-carrier protein]. (3R)-3-Hydroxydodecanoyl-[acyl-carrier protein] + NADP+ <=> 3-Oxododecanoyl-[acp] + NADPH + H+ (R04964, EC 1.1.1.100). Catalysed by 3-oxoacyl-[acyl-carrier protein] reductase: fabG, BSSP2_II0355, BSSP2_II0727, BSSP2_II0977, BSSP2_II1436.
(19) (3R)-3-Hydroxydodecanoyl-[acyl-carrier protein] <=> trans-Dodec-2-enoyl-[acp]. (3R)-3-Hydroxydodecanoyl-[acyl-carrier protein] <=> trans-Dodec-2-enoyl-[acp] + H2O (R04965, EC 4.2.1.59). Catalysed by 3-hydroxyacyl-[acyl-carrier protein] dehydratase / trans-2-decenoyl-[acyl-carrier protein] isomerase: fabA; 3-hydroxyacyl-[acyl-carrier-protein] dehydratase: fabZ.
(20) trans-Dodec-2-enoyl-[acp] <=> Dodecanoyl-[acyl-carrier protein]. Dodecanoyl-[acyl-carrier protein] + NAD+ <=> trans-Dodec-2-enoyl-[acp] + NADH + H+ (R04724, EC 1.3.1.9). Catalysed by enoyl-[acyl-carrier protein] reductase I: fabI-1, fabI-2. Alternatively: Dodecanoyl-[acyl-carrier protein] + NADP+ <=> trans-Dodec-2-enoyl-[acp] + NADPH + H+ (R04725, EC 1.3.1.10). Catalysed by enoyl-[acyl-carrier protein] reductase I: fabI-1, fabI-2.
(21) Dodecanoyl-[acyl-carrier protein] + Malonyl-[acyl-carrier protein] <=> 3-Oxotetradecanoyl-[acp]. Dodecanoyl-[acyl-carrier protein] + Malonyl-[acyl-carrier protein] <=> 3-Oxotetradecanoyl-[acp] + CO2 + Acyl-carrier protein (R04726, EC 2.3.1.179, 2.3.1.41). Catalysed by 3-oxoacyl-[acyl-carrier-protein] synthase I: fabB; 3-oxoacyl-[acyl-carrier-protein] synthase II: BSSP2_I0474, tcmK, BSSP2_I0862.
(22) 3-Oxotetradecanoyl-[acp] <=> (3R)-3-Hydroxytetradecanoyl-[acyl-carrier protein]. (3R)-3-Hydroxytetradecanoyl-[acyl-carrier protein] + NADP+ <=> 3-Oxotetradecanoyl-[acp] + NADPH + H+ (R04566, EC 1.1.1.100). Catalysed by 3-oxoacyl-[acyl-carrier protein] reductase: fabG, BSSP2_II0355, BSSP2_II0727, BSSP2_II0977, BSSP2_II1436.
(23) (3R)-3-Hydroxytetradecanoyl-[acyl-carrier protein] <=> trans-Tetradec-2-enoyl-[acp]. (3R)-3-Hydroxytetradecanoyl-[acyl-carrier protein] <=> trans-Tetradec-2-enoyl-[acp] + H2O (R04568, EC 4.2.1.59). Catalysed by 3-hydroxyacyl-[acyl-carrier protein] dehydratase / trans-2-decenoyl-[acyl-carrier protein] isomerase: fabA; 3-hydroxyacyl-[acyl-carrier-protein] dehydratase: fabZ.
(24) trans-Tetradec-2-enoyl-[acp] <=> Tetradecanoyl-[acp]. Tetradecanoyl-[acp] + NAD+ <=> trans-Tetradec-2-enoyl-[acp] + NADH + H+ (R04966, EC 1.3.1.9). Catalysed by enoyl-[acyl-carrier protein] reductase I: fabI-1, fabI-2. Alternatively: Tetradecanoyl-[acp] + NADP+ <=> trans-Tetradec-2-enoyl-[acp] + NADPH + H+ (R04967, EC 1.3.1.10). Catalysed by enoyl-[acyl-carrier protein] reductase I: fabI-1, fabI-2.
(25) Tetradecanoyl-[acp] + Malonyl-[acyl-carrier protein] <=> 3-Oxohexadecanoyl-[acp]. Tetradecanoyl-[acp] + Malonyl-[acyl-carrier protein] <=> 3-Oxohexadecanoyl-[acp] + CO2 + Acyl-carrier protein (R04968, EC 2.3.1.179, 2.3.1.41). Catalysed by 3-oxoacyl-[acyl-carrier-protein] synthase I: fabB; 3-oxoacyl-[acyl-carrier-protein] synthase II: BSSP2_I0474, tcmK, BSSP2_I0862.
(26) 3-Oxohexadecanoyl-[acp] <=> (3R)-3-Hydroxypalmitoyl-[acyl-carrier protein]. (3R)-3-Hydroxypalmitoyl-[acyl-carrier protein] + NADP+ <=> 3-Oxohexadecanoyl-[acp] + NADPH + H+ (R04543, EC 1.1.1.100). Catalysed by 3-oxoacyl-[acyl-carrier protein] reductase: fabG, BSSP2_II0355, BSSP2_II0727, BSSP2_II0977, BSSP2_II1436.
(27) (3R)-3-Hydroxypalmitoyl-[acyl-carrier protein] <=> trans-Hexadec-2-enoyl-[acp]. (3R)-3-Hydroxypalmitoyl-[acyl-carrier protein] <=> trans-Hexadec-2-enoyl-[acp] + H2O (R04544, EC 4.2.1.59). Catalysed by 3-hydroxyacyl-[acyl-carrier protein] dehydratase / trans-2-decenoyl-[acyl-carrier protein] isomerase: fabA; 3-hydroxyacyl-[acyl-carrier-protein] dehydratase: fabZ.
(28) trans-Hexadec-2-enoyl-[acp] <=> Hexadecanoyl-[acp]. Hexadecanoyl-[acp] + NAD+ <=> trans-Hexadec-2-enoyl-[acp] + NADH + H+ (R04969, EC 1.3.1.9). Catalysed by enoyl-[acyl-carrier protein] reductase I: fabI-1, fabI-2. Alternatively: Hexadecanoyl-[acp] + NADP+ <=> trans-Hexadec-2-enoyl-[acp] + NADPH + H+ (R04970, EC 1.3.1.10). Catalysed by enoyl-[acyl-carrier protein] reductase I: fabI-1, fabI-2.

[Reaction sequence 2]
(1) Acetyl-CoA + Oxaloacetate <=> Citrate. Citrate + CoA <=> Acetyl-CoA + H2O + Oxaloacetate (R00351, EC 2.3.3.1). Catalysed by citrate synthase: gltA (BSSP2_I1167).
(2) Citrate <=> Isocitrate. Citrate <=> cis-Aconitate + H2O (R01325, EC 4.2.1.3). Catalysed by aconitate hydratase: BSSP2_I0088. Then: Isocitrate <=> cis-Aconitate + H2O (R01900, EC 4.2.1.3). Catalysed by aconitate hydratase: BSSP2_I0088. Alternatively: Citrate <=> Isocitrate (R01324, EC 4.2.1.3). Catalysed by aconitate hydratase: BSSP2_I0088.
(3) Isocitrate <=> 2-Oxoglutarate. Isocitrate + NADP+ <=> Oxalosuccinate + NADPH + H+ (R01899, EC 1.1.1.42). Catalysed by isocitrate dehydrogenase: BSSP2_I1217. Then: Oxalosuccinate <=> 2-Oxoglutarate + CO2 (R00268, EC 1.1.1.42). Catalysed by isocitrate dehydrogenase: BSSP2_I1217. Alternatively: Isocitrate + NADP+ <=> 2-Oxoglutarate + CO2 + NADPH + H+ (R00267, EC 1.1.1.42). Catalysed by isocitrate dehydrogenase: BSSP2_I1217.
(4) 2-Oxoglutarate + Enzyme N6-(lipoyl)lysine => [Dihydrolipoyllysine-residue succinyltransferase] S-succinyldihydrolipoyllysine. 2-Oxoglutarate + Thiamin diphosphate <=> 3-Carboxy-1-hydroxypropyl-ThPP + CO2 (R00621, EC 1.2.4.2). Catalysed by 2-oxoglutarate dehydrogenase E1 component: sucA (BSSP2_I1730). Then: 3-Carboxy-1-hydroxypropyl-ThPP + Enzyme N6-(lipoyl)lysine <=> [Dihydrolipoyllysine-residue succinyltransferase] S-succinyldihydrolipoyllysine + Thiamin diphosphate (R03316, EC 1.2.4.2). Catalysed by 2-oxoglutarate dehydrogenase E1 component: sucA. Alternatively: 2-Oxoglutarate + Enzyme N6-(lipoyl)lysine <=> [Dihydrolipoyllysine-residue succinyltransferase] S-succinyldihydrolipoyllysine + CO2 (R01700, EC 1.2.4.2). Catalysed by 2-oxoglutarate dehydrogenase E1 component: sucA.
(5) [Dihydrolipoyllysine-residue succinyltransferase] S-succinyldihydrolipoyllysine => Succinyl-CoA + Enzyme N6-(dihydrolipoyl)lysine. Succinyl-CoA + Enzyme N6-(dihydrolipoyl)lysine <=> CoA + [Dihydrolipoyllysine-residue succinyltransferase] S-succinyldihydrolipoyllysine (R02570, EC 2.3.1.61). Catalysed by 2-oxoglutarate dehydrogenase E2 component (dihydrolipoamide succinyltransferase): sucB (BSSP2_I1729).
(6) Enzyme N6-(dihydrolipoyl)lysine <=> Enzyme N6-(lipoyl)lysine. Enzyme N6-(dihydrolipoyl)lysine + NAD+ <=> Enzyme N6-(lipoyl)lysine + NADH + H+ (R07618, EC 1.8.1.4). Catalysed by dihydrolipoyl dehydrogenase: lpdA-1 (BSSP2_I1146), lpdA (BSSP2_I1725), BSSP2_II0487.
(7) Succinyl-CoA <=> Succinate. ATP + Succinate + CoA <=> ADP + Orthophosphate + Succinyl-CoA (R00405, EC 6.2.1.5). Catalysed by succinyl-CoA synthetase alpha subunit: BSSP2_I1732; succinyl-CoA synthetase beta subunit: BSSP2_I1733. Alternatively: Succinyl-CoA + Acetate <=> Acetyl-CoA + Succinate (R10343, EC 2.8.3.18). Catalysed by succinyl-CoA:acetate CoA-transferase: BSSP2_I1076.
(8) Succinate <=> Fumarate. Quinone + Succinate <=> Hydroquinone + Fumarate (R02164, EC 1.3.5.1). Catalysed by succinate dehydrogenase flavoprotein subunit: sdhA (BSSP2_I1708); succinate dehydrogenase iron-sulfur subunit: BSSP2_I1707; succinate dehydrogenase cytochrome b subunit: BSSP2_I1710; succinate dehydrogenase membrane anchor subunit: sdhD (BSSP2_I1709).
(9) Fumarate <=> (S)-Malate. (S)-Malate <=> Fumarate + H2O (R01082, EC 4.2.1.2). Catalysed by fumarate hydratase, class I: BSSP2_I0975; fumarate hydratase, class II: BSSP2_II0157.
(10) (S)-Malate <=> Oxaloacetate. (S)-Malate + NAD+ <=> Oxaloacetate + NADH + H+ (R00342, EC 1.1.1.37). Catalysed by malate dehydrogenase: mdh (BSSP2_I1734).

[Reaction sequence 3 (genes listed for only part of it)]
(1) GTP <=> Formamidopyrimidine nucleoside triphosphate. GTP + H2O <=> Formamidopyrimidine nucleoside triphosphate (R00428, EC 3.5.4.16). Catalysed by GTP cyclohydrolase IA: folE (BSSP2_I1095).
(2) Formamidopyrimidine nucleoside triphosphate <=> 2,5-Diaminopyrimidine nucleoside triphosphate. Formamidopyrimidine nucleoside triphosphate + H2O <=> 2,5-Diaminopyrimidine nucleoside triphosphate + Formate (R05046, EC 3.5.4.16). Catalysed by GTP cyclohydrolase IA: folE.
(3) 2,5-Diaminopyrimidine nucleoside triphosphate <=> 2,5-Diamino-6-(5'-triphosphoryl-3',4'-trihydroxy-2'-oxopentyl)-amino-4-oxopyrimidine (R05048, EC 3.5.4.16). Catalysed by GTP cyclohydrolase IA: folE.
(4) 2,5-Diamino-6-(5'-triphosphoryl-3',4'-trihydroxy-2'-oxopentyl)-amino-4-oxopyrimidine <=> 7,8-Dihydroneopterin 3'-triphosphate. 7,8-Dihydroneopterin 3'-triphosphate + H2O <=> 2,5-Diamino-6-(5'-triphosphoryl-3',4'-trihydroxy-2'-oxopentyl)-amino-4-oxopyrimidine (R04639, EC 3.5.4.16). Catalysed by GTP cyclohydrolase IA: folE.
(5) 7,8-Dihydroneopterin 3'-triphosphate <=> Dihydroneopterin phosphate. Reaction R04638. No gene is listed for this step.
(6) Dihydroneopterin phosphate <=> 7,8-Dihydroneopterin. Reaction R04621. No gene is listed for this step.
- Alternative to steps 5-6: 7,8-Dihydroneopterin 3'-triphosphate <=> 7,8-Dihydroneopterin. 7,8-Dihydroneopterin 3'-triphosphate + 3 H2O <=> 7,8-Dihydroneopterin + 3 Orthophosphate (R04620, EC 3.1.3.1). Catalysed by alkaline phosphatase: BSSP2_I1220.
(7) 7,8-Dihydroneopterin <=> 6-(Hydroxymethyl)-7,8-dihydropterin. 7,8-Dihydroneopterin <=> Glycolaldehyde + 6-(Hydroxymethyl)-7,8-dihydropterin (R03504, EC 4.1.2.25). Catalysed by 7,8-dihydroneopterin aldolase/epimerase/oxygenase: folB (BSSP2_I1046).
(8) 6-(Hydroxymethyl)-7,8-dihydropterin <=> 6-Hydroxymethyl-7,8-dihydropterin diphosphate. ATP + 6-(Hydroxymethyl)-7,8-dihydropterin <=> AMP + 6-Hydroxymethyl-7,8-dihydropterin diphosphate (R03503, EC 2.7.6.3). Catalysed by 2-amino-4-hydroxy-6-hydroxymethyldihydropteridine diphosphokinase: BSSP2_I1047.
(9) From the product of step 7: 6-(Hydroxymethyl)-7,8-dihydropterin <=> Dihydropteroate. 6-(Hydroxymethyl)-7,8-dihydropterin + 4-Aminobenzoate <=> Dihydropteroate + H2O (R03066, EC 2.5.1.15). Catalysed by dihydropteroate synthase: BSSP2_I1045.
(10) From the product of step 8: 6-Hydroxymethyl-7,8-dihydropterin diphosphate <=> Dihydropteroate. 6-Hydroxymethyl-7,8-dihydropterin diphosphate + 4-Aminobenzoate <=> Diphosphate + Dihydropteroate (R03067, EC 2.5.1.15). Catalysed by dihydropteroate synthase: BSSP2_I1045.
(11) Dihydropteroate <=> Dihydrofolate. ATP + Dihydropteroate + L-Glutamate <=> ADP + Orthophosphate + Dihydrofolate (R02237, EC 6.3.2.12, 6.3.2.17). Catalysed by dihydrofolate synthase / folylpolyglutamate synthase: BSSP2_I1909.
(12) Dihydrofolate <=> Tetrahydrofolate. Tetrahydrofolate + NAD+ <=> Dihydrofolate + NADH + H+ (R00936, EC 1.5.1.3). Catalysed by dihydrofolate reductase: BSSP2_I1418. Alternatively: Tetrahydrofolate + NADP+ <=> Dihydrofolate + NADPH + H+ (R00939, EC 1.5.1.3). Catalysed by dihydrofolate reductase: BSSP2_I1418.

[Reaction sequence 4]
(1) beta-D-Glucose 6-phosphate <=> D-Glucono-1,5-lactone 6-phosphate. beta-D-Glucose 6-phosphate + NADP+ <=> D-Glucono-1,5-lactone 6-phosphate + NADPH + H+ (R02736, EC 1.1.1.363, 1.1.1.49). Catalysed by glucose-6-phosphate 1-dehydrogenase: zwf (BSSP2_II0728). Alternatively: beta-D-Glucose 6-phosphate + NAD+ <=> D-Glucono-1,5-lactone 6-phosphate + NADH + H+ (R10907, EC 1.1.1.363). Catalysed by glucose-6-phosphate 1-dehydrogenase: zwf.
(2) D-Glucono-1,5-lactone 6-phosphate <=> 6-Phospho-D-gluconate. D-Glucono-1,5-lactone 6-phosphate + H2O <=> 6-Phospho-D-gluconate (R02035, EC 3.1.1.31). Catalysed by 6-phosphogluconolactonase: pgl (BSSP2_II0729).
(3) 6-Phospho-D-gluconate <=> D-Ribulose 5-phosphate. 6-Phospho-D-gluconate + NADP+ <=> D-Ribulose 5-phosphate + CO2 + NADPH + H+ (R01528, EC 1.1.1.44). Catalysed by 6-phosphogluconate dehydrogenase: gnd (BSSP2_II0076). Alternatively: 6-Phospho-D-gluconate + NAD+ <=> D-Ribulose 5-phosphate + CO2 + NADH + H+ (R10221, EC 1.1.1.343). Catalysed by 6-phosphogluconate dehydrogenase: gnd.
(4) D-Ribulose 5-phosphate <=> D-Xylulose 5-phosphate (R01529, EC 5.1.3.1). Catalysed by ribulose-phosphate 3-epimerase: BSSP2_I0858.
(5) From the product of step 3: D-Ribulose 5-phosphate <=> D-Ribose 5-phosphate. D-Ribose 5-phosphate <=> D-Ribulose 5-phosphate (R01056, EC 5.3.1.6). Catalysed by ribose 5-phosphate isomerase A: rpiA (BSSP2_I1024).
(6) D-Ribose 5-phosphate + D-Xylulose 5-phosphate <=> Sedoheptulose 7-phosphate + D-Glyceraldehyde 3-phosphate. Sedoheptulose 7-phosphate + D-Glyceraldehyde 3-phosphate <=> D-Ribose 5-phosphate + D-Xylulose 5-phosphate (R01641, EC 2.2.1.1). Catalysed by transketolase: tkt (BSSP2_II1173).
(7) Sedoheptulose 7-phosphate + D-Glyceraldehyde 3-phosphate <=> D-Erythrose 4-phosphate + D-Fructose 6-phosphate (R08575, EC 2.2.1.2). Catalysed by transaldolase: talC (BSSP2_II1245).
(8) D-Erythrose 4-phosphate + D-Xylulose 5-phosphate <=> D-Fructose 6-phosphate + D-Glyceraldehyde 3-phosphate. D-Fructose 6-phosphate + D-Glyceraldehyde 3-phosphate <=> D-Erythrose 4-phosphate + D-Xylulose 5-phosphate (R01067, EC 2.2.1.1). Catalysed by transketolase: tkt.
(9) D-Fructose 6-phosphate <=> alpha-D-Glucose 6-phosphate. alpha-D-Glucose 6-phosphate <=> D-Fructose 6-phosphate (R13199, EC 5.3.1.9). Catalysed by glucose-6-phosphate isomerase: BSSP2_I0303.
(10) alpha-D-Glucose 6-phosphate <=> beta-D-Glucose 6-phosphate (R02739, EC 5.3.1.9). Catalysed by glucose-6-phosphate isomerase: BSSP2_I0303.

[Reaction sequence 5]
(1) Pyruvate <=> (S)-2-Acetolactate. (S)-2-Acetolactate + CO2 <=> 2 Pyruvate (R00226, EC 2.2.1.6). Catalysed by acetolactate synthase I/II/III large subunit: ilvB (BSSP2_I1409), BSSP2_II0902; acetolactate synthase I/III small subunit: BSSP2_I1408.
(2) (S)-2-Acetolactate <=> 3-Hydroxy-3-methyl-2-oxobutanoic acid (R05071, EC 1.1.1.86). Catalysed by ketol-acid reductoisomerase: ilvC (BSSP2_I1401).
(3) 3-Hydroxy-3-methyl-2-oxobutanoic acid => (R)-2,3-Dihydroxy-3-methylbutanoate. (R)-2,3-Dihydroxy-3-methylbutanoate + NADP+ <=> 3-Hydroxy-3-methyl-2-oxobutanoic acid + NADPH + H+ (R04440, EC 1.1.1.86). Catalysed by ketol-acid reductoisomerase: ilvC.
- Alternative to steps 2-3: (S)-2-Acetolactate => (R)-2,3-Dihydroxy-3-methylbutanoate. (R)-2,3-Dihydroxy-3-methylbutanoate + NADP+ <=> (S)-2-Acetolactate + NADPH + H+ (R04439, EC 1.1.1.86). Catalysed by ketol-acid reductoisomerase: ilvC.
(4) (R)-2,3-Dihydroxy-3-methylbutanoate <=> 3-Methyl-2-oxobutanoic acid. (R)-2,3-Dihydroxy-3-methylbutanoate <=> 3-Methyl-2-oxobutanoic acid + H2O (R04441, EC 4.2.1.9). Catalysed by dihydroxy-acid dehydratase: ilvD (BSSP2_I0095).
(5) 3-Methyl-2-oxobutanoic acid <=> L-Valine. L-Valine + 2-Oxoglutarate <=> 3-Methyl-2-oxobutanoic acid + L-Glutamate (R01214, EC 2.6.1.42). Catalysed by branched-chain amino acid aminotransferase: BSSP2_II0619.
(6) New starting compound: 2-Oxobutanoate <=> (S)-2-Aceto-2-hydroxybutanoate. Pyruvate + 2-Oxobutanoate <=> (S)-2-Aceto-2-hydroxybutanoate + CO2 (R08648, EC 2.2.1.6). Catalysed by acetolactate synthase I/II/III large subunit: ilvB, BSSP2_II0902; acetolactate synthase I/III small subunit: BSSP2_I1408.
(7) (S)-2-Aceto-2-hydroxybutanoate <=> (R)-3-Hydroxy-3-methyl-2-oxopentanoate (R05069, EC 1.1.1.86). Catalysed by ketol-acid reductoisomerase: ilvC.
(8) (R)-3-Hydroxy-3-methyl-2-oxopentanoate => (R)-2,3-Dihydroxy-3-methylpentanoate. (R)-2,3-Dihydroxy-3-methylpentanoate + NADP+ <=> (R)-3-Hydroxy-3-methyl-2-oxopentanoate + NADPH + H+ (R05068, EC 1.1.1.86). Catalysed by ketol-acid reductoisomerase: ilvC.
(9) (R)-2,3-Dihydroxy-3-methylpentanoate <=> (S)-3-Methyl-2-oxopentanoic acid. (R)-2,3-Dihydroxy-3-methylpentanoate <=> (S)-3-Methyl-2-oxopentanoic acid + H2O (R05070, EC 4.2.1.9). Catalysed by dihydroxy-acid dehydratase: ilvD.
(10) (S)-3-Methyl-2-oxopentanoic acid <=> L-Isoleucine. L-Isoleucine + 2-Oxoglutarate <=> (S)-3-Methyl-2-oxopentanoic acid + L-Glutamate (R02199, EC 2.6.1.42). Catalysed by branched-chain amino acid aminotransferase: BSSP2_II0619.

[Reaction sequence 6]
(1) 5-Phospho-alpha-D-ribose 1-diphosphate + L-Glutamine <=> 5-Phosphoribosylamine. 5-Phosphoribosylamine + Diphosphate + L-Glutamate <=> L-Glutamine + 5-Phospho-alpha-D-ribose 1-diphosphate + H2O (R01072, EC 2.4.2.14). Catalysed by amidophosphoribosyltransferase: BSSP2_I0462.
(2) 5-Phosphoribosylamine <=> 5'-Phosphoribosylglycinamide. ATP + 5-Phosphoribosylamine + Glycine <=> ADP + Orthophosphate + 5'-Phosphoribosylglycinamide (R04144, EC 6.3.4.13). Catalysed by phosphoribosylamine---glycine ligase: purD (BSSP2_I0429).
(3) 5'-Phosphoribosylglycinamide <=> 5'-Phosphoribosyl-N-formylglycinamide. 10-Formyltetrahydrofolate + 5'-Phosphoribosylglycinamide <=> Tetrahydrofolate + 5'-Phosphoribosyl-N-formylglycinamide (R04325, EC 2.1.2.2). Catalysed by phosphoribosylglycinamide formyltransferase 1: purN (BSSP2_I0722).
(4) 5'-Phosphoribosyl-N-formylglycinamide <=> 2-(Formamido)-N1-(5'-phosphoribosyl)acetamidine. ATP + 5'-Phosphoribosyl-N-formylglycinamide + L-Glutamine + H2O <=> ADP + Orthophosphate + 2-(Formamido)-N1-(5'-phosphoribosyl)acetamidine + L-Glutamate (R04463, EC 6.3.5.3). Catalysed by phosphoribosylformylglycinamidine synthase subunit PurS: BSSP2_I0850; phosphoribosylformylglycinamidine synthase subunit PurQ / glutaminase: purQ (BSSP2_I0849); phosphoribosylformylglycinamidine synthase subunit PurL: purL (BSSP2_I0846).
(5) 2-(Formamido)-N1-(5'-phosphoribosyl)acetamidine <=> Aminoimidazole ribotide. ATP + 2-(Formamido)-N1-(5'-phosphoribosyl)acetamidine <=> ADP + Orthophosphate + Aminoimidazole ribotide (R04208, EC 6.3.3.1). Catalysed by phosphoribosylformylglycinamidine cyclo-ligase: purM (BSSP2_I0723).
(6) Aminoimidazole ribotide <=> 5-Carboxyamino-1-(5-phospho-D-ribosyl)imidazole. ATP + Aminoimidazole ribotide + HCO3- <=> ADP + Orthophosphate + 5-Carboxyamino-1-(5-phospho-D-ribosyl)imidazole (R07404, EC 6.3.4.18). Catalysed by 5-(carboxyamino)imidazole ribonucleotide synthase: purK (BSSP2_II1192).
(7) 5-Carboxyamino-1-(5-phospho-D-ribosyl)imidazole <=> 1-(5-Phospho-D-ribosyl)-5-amino-4-imidazolecarboxylate (R07405, EC 5.4.99.18). Catalysed by 5-(carboxyamino)imidazole ribonucleotide mutase: purE (BSSP2_II1191).
(8) 1-(5-Phospho-D-ribosyl)-5-amino-4-imidazolecarboxylate <=> 1-(5'-Phosphoribosyl)-5-amino-4-(N-succinocarboxamide)-imidazole. ATP + 1-(5-Phospho-D-ribosyl)-5-amino-4-imidazolecarboxylate + L-Aspartate <=> ADP + Orthophosphate + 1-(5'-Phosphoribosyl)-5-amino-4-(N-succinocarboxamide)-imidazole (R04591, EC 6.3.2.6). Catalysed by phosphoribosylaminoimidazole-succinocarboxamide synthase: purC (BSSP2_I0851).
(9) 1-(5'-Phosphoribosyl)-5-amino-4-(N-succinocarboxamide)-imidazole <=> 1-(5'-Phosphoribosyl)-5-amino-4-imidazolecarboxamide. 1-(5'-Phosphoribosyl)-5-amino-4-(N-succinocarboxamide)-imidazole <=> Fumarate + 1-(5'-Phosphoribosyl)-5-amino-4-imidazolecarboxamide (R04559, EC 4.3.2.2). Catalysed by adenylosuccinate lyase: purB (BSSP2_I0857).
(10) 1-(5'-Phosphoribosyl)-5-amino-4-imidazolecarboxamide <=> 1-(5'-Phosphoribosyl)-5-formamido-4-imidazolecarboxamide. 10-Formyltetrahydrofolate + 1-(5'-Phosphoribosyl)-5-amino-4-imidazolecarboxamide <=> Tetrahydrofolate + 1-(5'-Phosphoribosyl)-5-formamido-4-imidazolecarboxamide (R04560, EC 2.1.2.3). Catalysed by phosphoribosylaminoimidazolecarboxamide formyltransferase / IMP cyclohydrolase: BSSP2_II1259.
(11) 1-(5'-Phosphoribosyl)-5-formamido-4-imidazolecarboxamide <=> IMP. IMP + H2O <=> 1-(5'-Phosphoribosyl)-5-formamido-4-imidazolecarboxamide (R01127, EC 3.5.4.10). Catalysed by phosphoribosylaminoimidazolecarboxamide formyltransferase / IMP cyclohydrolase: BSSP2_II1259.

[Reaction sequence 7]
(1) 5-Phospho-alpha-D-ribose 1-diphosphate <=> 1-(5-Phospho-D-ribosyl)-ATP. 1-(5-Phospho-D-ribosyl)-ATP + Diphosphate <=> ATP + 5-Phospho-alpha-D-ribose 1-diphosphate (R01071, EC 2.4.2.17). Catalysed by ATP phosphoribosyltransferase: BSSP2_II0153; ATP phosphoribosyltransferase regulatory subunit: BSSP2_II0152.
(2) 1-(5-Phospho-D-ribosyl)-ATP <=> Phosphoribosyl-AMP. 1-(5-Phospho-D-ribosyl)-ATP + H2O <=> Phosphoribosyl-AMP + Diphosphate (R04035, EC 3.6.1.31). Catalysed by phosphoribosyl-ATP pyrophosphohydrolase: BSSP2_I1890.
(3) Phosphoribosyl-AMP <=> 5-(5-Phospho-D-ribosylaminoformimino)-1-(5-phosphoribosyl)-imidazole-4-carboxamide. Phosphoribosyl-AMP + H2O <=> 5-(5-Phospho-D-ribosylaminoformimino)-1-(5-phosphoribosyl)-imidazole-4-carboxamide (R04037, EC 3.5.4.19). Catalysed by phosphoribosyl-AMP cyclohydrolase: hisI (BSSP2_I1096).
(4) 5-(5-Phospho-D-ribosylaminoformimino)-1-(5-phosphoribosyl)-imidazole-4-carboxamide <=> N-(5'-Phospho-D-1'-ribulosylformimino)-5-amino-1-(5''-phospho-D-ribosyl)-4-imidazolecarboxamide (R04640, EC 5.3.1.16). Catalysed by phosphoribosylformimino-5-aminoimidazole carboxamide ribotide isomerase: BSSP2_I1888.
(5) N-(5'-Phospho-D-1'-ribulosylformimino)-5-amino-1-(5''-phospho-D-ribosyl)-4-imidazolecarboxamide <=> D-erythro-1-(Imidazol-4-yl)glycerol 3-phosphate. N-(5'-Phospho-D-1'-ribulosylformimino)-5-amino-1-(5''-phospho-D-ribosyl)-4-imidazolecarboxamide + L-Glutamine <=> D-erythro-1-(Imidazol-4-yl)glycerol 3-phosphate + 1-(5'-Phosphoribosyl)-5-amino-4-imidazolecarboxamide + L-Glutamate (R04558, EC 4.3.2.10). Catalysed by imidazole glycerol-phosphate synthase subunit HisF: hisF (BSSP2_I1889); imidazole glycerol-phosphate synthase subunit HisH: hisH (BSSP2_I1887).
(6) D-erythro-1-(Imidazol-4-yl)glycerol 3-phosphate <=> 3-(Imidazol-4-yl)-2-oxopropyl phosphate. D-erythro-1-(Imidazol-4-yl)glycerol 3-phosphate <=> 3-(Imidazol-4-yl)-2-oxopropyl phosphate + H2O (R03457, EC 4.2.1.19). Catalysed by imidazoleglycerol-phosphate dehydratase: hisB (BSSP2_I1885).
(7) 3-(Imidazol-4-yl)-2-oxopropyl phosphate <=> L-Histidinol phosphate. L-Histidinol phosphate + 2-Oxoglutarate <=> 3-(Imidazol-4-yl)-2-oxopropyl phosphate + L-Glutamate (R03243, EC 2.6.1.9). Catalysed by histidinol-phosphate aminotransferase: hisC (BSSP2_I0645), hisC (BSSP2_I1793).
(8) L-Histidinol phosphate <=> L-Histidinol. L-Histidinol phosphate + H2O <=> L-Histidinol + Orthophosphate (R03013, EC 3.1.3.15). Catalysed by histidinol-phosphatase: BSSP2_II0015.

Name of this pathway: Metabolic pathways - Brucella suis bv. 2 Bs364CITA
KEGG pathway bsuc01100
Class: Pathway map
